# Biosynthesis of secondary metabolites - Mycolicibacterium sediminis (part 2 of 3)
KEGG pathway msei01110
Organism: Mycolicibacterium sediminis (Prokaryotes > Bacteria > Actinomycetota > Mycolicibacterium)
The steps and any description are KEGG's general ones. This genome's genes are matched to them by orthology.

[Trehalose biosynthesis, D-glucose-1P => trehalose (module M00565, partly present)]
(2) ADP-glucose <=> Amylose. Reaction R02421. No gene is listed for this step.
(3) Amylose <=> Starch (R02110, EC 2.4.1.18). Catalysed by 1,4-alpha-glucan branching enzyme: glgB (MSEDJ_51800); 1,4-alpha-glucan branching enzyme: MSEDJ_32720.
(4) Starch <=> Maltodextrin. Starch + n H2O <=> (n+1) Maltodextrin (R11261, EC 3.2.1.68). Catalysed by isoamylase: glgX_1 (MSEDJ_07420), glgX_2 (MSEDJ_38780).
(5) Maltodextrin <=> 1-alpha-D-[(1->4)-alpha-D-Glucosyl](n-1)-alpha-D-glucopyranoside (R01824, EC 5.4.99.15). Catalysed by (1->4)-alpha-D-glucan 1-alpha-D-glucosylmutase: treY (MSEDJ_38770).
(6) 1-alpha-D-[(1->4)-alpha-D-Glucosyl](n-1)-alpha-D-glucopyranoside <=> alpha,alpha-Trehalose. 1-alpha-D-[(1->4)-alpha-D-Glucosyl](n-1)-alpha-D-glucopyranoside + H2O <=> alpha,alpha-Trehalose + Maltodextrin (R11256, EC 3.2.1.141). Catalysed by maltooligosyltrehalose trehalohydrolase: treZ (MSEDJ_38760).

[Phenylalanine biosynthesis, chorismate => phenylpyruvate => phenylalanine (module M00024, partly present)]
(1) Chorismate <=> Prephenate (R01715, EC 5.4.99.5). Catalysed by chorismate mutase: MSEDJ_58470, MSEDJ_58530.
(2) Prephenate <=> Phenylpyruvate. Prephenate <=> Phenylpyruvate + H2O + CO2 (R01373, EC 4.2.1.51). Catalysed by prephenate dehydratase: pheA (MSEDJ_06620).
(3) Phenylpyruvate <=> L-Phenylalanine. L-Phenylalanine + 2-Oxoglutarate <=> Phenylpyruvate + L-Glutamate (R00694, EC 2.6.1.9). Catalysed by histidinol-phosphate aminotransferase: pat, hisC.

[Zeaxanthin biosynthesis, lycopene => beta-carotene => zeaxanthin (module M01045, partly present)]
(1) Lycopene <=> gamma-Carotene (R05341, EC 5.5.1.19). Catalysed by lycopene beta-cyclase: MSEDJ_10720.
(2) gamma-Carotene <=> beta-Carotene (R03824, EC 5.5.1.19). Catalysed by lycopene beta-cyclase: MSEDJ_10720.
(3) beta-Carotene <=> beta-Cryptoxanthin. Reaction R07558. No gene is listed for this step.
(4) beta-Cryptoxanthin <=> Zeaxanthin. Reaction R07559. No gene is listed for this step.

[Further reactions]
Obtusifoliol <=> 4alpha-Methyl-5alpha-ergosta-8,14,24(28)-trien-3beta-ol. Obtusifoliol + 3 [Reduced NADPH---hemoprotein reductase] + 3 Oxygen <=> 4alpha-Methyl-5alpha-ergosta-8,14,24(28)-trien-3beta-ol + Formate + 3 [Oxidized NADPH---hemoprotein reductase] + 4 H2O (R05731, EC 1.14.14.154). Catalysed by sterol 14alpha-demethylase: MSEDJ_01170.
Lanosterol <=> 4,4-Dimethyl-5alpha-cholesta-8,14,24-trien-3beta-ol. Lanosterol + 3 [Reduced NADPH---hemoprotein reductase] + 3 Oxygen <=> 4,4-Dimethyl-5alpha-cholesta-8,14,24-trien-3beta-ol + Formate + 3 [Oxidized NADPH---hemoprotein reductase] + 4 H2O (R05640, EC 1.14.14.154). Catalysed by sterol 14alpha-demethylase: MSEDJ_01170.
OPC8-CoA <=> trans-2-Enoyl-OPC8-CoA. OPC8-CoA + FAD <=> trans-2-Enoyl-OPC8-CoA + FADH2 (R07888, EC 1.3.3.6). Catalysed by acyl-CoA oxidase: MSEDJ_47910.
3-Oxo-OPC8-CoA <=> OPC6-CoA. OPC6-CoA + Acetyl-CoA <=> CoA + 3-Oxo-OPC8-CoA (R07891, EC 2.3.1.16). Catalysed by acetyl-CoA acyltransferase: MSEDJ_02120, fadA6 (MSEDJ_02310), MSEDJ_37180, MSEDJ_50810, MSEDJ_54660, ltp1 (MSEDJ_55510).
OPC6-CoA <=> trans-2-Enoyl-OPC6-CoA. OPC6-CoA + FAD <=> trans-2-Enoyl-OPC6-CoA + FADH2 (R07892, EC 1.3.3.6). Catalysed by acyl-CoA oxidase: MSEDJ_47910.
3-Oxo-OPC6-CoA <=> OPC4-CoA. OPC4-CoA + Acetyl-CoA <=> CoA + 3-Oxo-OPC6-CoA (R07895, EC 2.3.1.16). Catalysed by acetyl-CoA acyltransferase: MSEDJ_02120, fadA6, MSEDJ_37180, MSEDJ_50810, MSEDJ_54660, ltp1.
OPC4-CoA <=> trans-2-Enoyl-OPC4-CoA. OPC4-CoA + FAD <=> trans-2-Enoyl-OPC4-CoA + FADH2 (R07896, EC 1.3.3.6). Catalysed by acyl-CoA oxidase: MSEDJ_47910.
3-Oxo-OPC4-CoA <=> (+)-7-Isojasmonic acid CoA. (+)-7-Isojasmonic acid CoA + Acetyl-CoA <=> CoA + 3-Oxo-OPC4-CoA (R07899, EC 2.3.1.16). Catalysed by acetyl-CoA acyltransferase: MSEDJ_02120, fadA6, MSEDJ_37180, MSEDJ_50810, MSEDJ_54660, ltp1.
Acetyl-CoA <=> Acetoacetyl-CoA. 2 Acetyl-CoA <=> CoA + Acetoacetyl-CoA (R00238, EC 2.3.1.16, 2.3.1.9). Catalysed by acetyl-CoA C-acetyltransferase: MSEDJ_00210, MSEDJ_01800, MSEDJ_02120, fadA6, MSEDJ_04250, MSEDJ_16260, MSEDJ_31900, MSEDJ_31930, MSEDJ_42110, MSEDJ_51830, MSEDJ_55330, MSEDJ_58400, MSEDJ_59320; acetyl-CoA acyltransferase: MSEDJ_02120, fadA6, MSEDJ_37180, MSEDJ_50810, MSEDJ_54660, ltp1.
trans-Anhydromevalonate 5-phosphate <=> Isopentenyl phosphate. trans-Anhydromevalonate 5-phosphate <=> Isopentenyl phosphate + CO2 (R12895, EC 4.1.1.126). Catalysed by flavin prenyltransferase: MSEDJ_11690, ubiX (MSEDJ_39580).
5-Methylphenazine-1-carboxylate <=> Pyocyanine. 5-Methylphenazine-1-carboxylate + NADH + Oxygen <=> Pyocyanine + NAD+ + CO2 + H2O (R11346, EC 1.14.13.218). Catalysed by 5-methylphenazine-1-carboxylate 1-monooxygenase: MSEDJ_44470.
2-Phosphoglycolate <=> Glycolate. 2-Phosphoglycolate + H2O <=> Glycolate + Orthophosphate (R01334, EC 3.1.3.18). Catalysed by phosphoglycolate phosphatase: MSEDJ_47070.
Glycolate + Oxygen <=> Glyoxylate + Hydrogen peroxide (R00475, EC 1.1.3.15). Catalysed by glycolate dehydrogenase FAD-linked subunit: MSEDJ_53040.
Hydrogen peroxide <=> Oxygen. 2 Hydrogen peroxide <=> Oxygen + 2 H2O (R00009, EC 1.11.1.6). Catalysed by catalase: katA (MSEDJ_04820), MSEDJ_36920.
Glycine <=> L-Serine. 5,10-Methylenetetrahydrofolate + Glycine + H2O <=> Tetrahydrofolate + L-Serine (R00945, EC 2.1.2.1). Catalysed by glycine hydroxymethyltransferase: glyA (MSEDJ_55120).
Glycine <=> Ammonia. Glycine + Tetrahydrofolate + NAD+ <=> 5,10-Methylenetetrahydrofolate + Ammonia + CO2 + NADH + H+ (R01221, EC 1.4.1.27). Catalysed by glycine cleavage system P protein (glycine dehydrogenase): gcvP (MSEDJ_41840); dihydrolipoyl dehydrogenase: lpdA (MSEDJ_19840); glycine cleavage system T protein (aminomethyltransferase): gcvT (MSEDJ_46780); glycine cleavage system H protein: gcvH (MSEDJ_41790).
4-Hydroxy-3-polyprenylbenzoate <=> 2-Polyprenylphenol. 2-Polyprenylphenol + CO2 <=> 4-Hydroxy-3-polyprenylbenzoate (R04985, EC 4.1.1.98). Catalysed by 4-hydroxy-3-polyprenylbenzoate decarboxylase: MSEDJ_39600; flavin prenyltransferase: MSEDJ_11690, ubiX.
2-Methoxy-6-all-trans-polyprenyl-1,4-benzoquinol <=> 5-Methoxy-2-methyl-3-(all-trans-polyprenyl)benzene-1,4-diol. S-Adenosyl-L-methionine + 2-Methoxy-6-all-trans-polyprenyl-1,4-benzoquinol <=> S-Adenosyl-L-homocysteine + 5-Methoxy-2-methyl-3-(all-trans-polyprenyl)benzene-1,4-diol (R09737, EC 2.1.1.201). Catalysed by demethylmenaquinone methyltransferase / 2-methoxy-6-polyprenyl-1,4-benzoquinol methylase: menG.
D-Fructose 6-phosphate <=> D-Mannose 6-phosphate. D-Mannose 6-phosphate <=> D-Fructose 6-phosphate (R00772, EC 5.3.1.8). Catalysed by mannose-6-phosphate isomerase: manA (MSEDJ_27430).
D-Mannose 6-phosphate <=> D-Mannose 1-phosphate (R01818, EC 5.4.2.8). Catalysed by phosphomannomutase: MSEDJ_26270, manB (MSEDJ_27410).
D-Mannose 1-phosphate <=> GDP-mannose. GTP + D-Mannose 1-phosphate <=> Diphosphate + GDP-mannose (R00885, EC 2.7.7.13). Catalysed by mannose-1-phosphate guanylyltransferase: MSEDJ_27340.
Anthraniloyl-CoA <=> 2-Methylquinolin-4-ol. Anthraniloyl-CoA + 2 Malonyl-CoA <=> 2-Methylquinolin-4-ol + 3 CO2 + 3 CoA (R12049, EC 2.3.1.-). Catalysed by acyl carrier protein: MSEDJ_30240.
Indoleglycerol phosphate <=> Indole. Indoleglycerol phosphate <=> Indole + D-Glyceraldehyde 3-phosphate (R02340, EC 4.2.1.20). Catalysed by tryptophan synthase alpha chain: trpA; tryptophan synthase beta chain: trpB.
L-Methionine <=> S-Adenosyl-L-methionine. Orthophosphate + Diphosphate + S-Adenosyl-L-methionine <=> ATP + L-Methionine + H2O (R00177, EC 2.5.1.6). Catalysed by S-adenosylmethionine synthetase: metK (MSEDJ_37580).
L-4-Hydroxyphenylglycine + L-Arginine + L-Serine <=> Nocardicin G. 5 ATP + 3 L-4-Hydroxyphenylglycine + L-Arginine + L-Serine + H2O <=> 5 AMP + 5 Diphosphate + Nocardicin G + L-4-Hydroxyphenylglycyl-L-arginine (R10880). Catalysed by MbtH protein: mbtH (MSEDJ_48160).
delta-Carotene <=> alpha-Carotene (R06962, EC 5.5.1.19). Catalysed by lycopene beta-cyclase: MSEDJ_10720.
Malonyl-CoA <=> 6-Methylsalicylate. Acetyl-CoA + 3 Malonyl-CoA + NADPH + H+ <=> 6-Methylsalicylate + 4 CoA + 3 CO2 + NADP+ + H2O (R07253, EC 2.3.1.165). Catalysed by 6-methylsalicylic acid synthase: ppsA_2 (MSEDJ_48250).
Fe-coproporphyrin III <=> Heme. Fe-coproporphyrin III + 2 Hydrogen peroxide <=> Heme + 2 CO2 + 4 H2O (R11522, EC 1.3.98.5). Catalysed by hydrogen peroxide-dependent heme synthase: MSEDJ_36090.
L-Arogenate <=> L-Phenylalanine. L-Arogenate <=> L-Phenylalanine + H2O + CO2 (R00691, EC 4.2.1.51). Catalysed by prephenate dehydratase: pheA.
O-Acetyl-L-serine + Hydrogen sulfide <=> L-Cysteine. O-Acetyl-L-serine + Hydrogen sulfide <=> L-Cysteine + Acetate (R00897, EC 2.5.1.47). Catalysed by cysteine synthase: MSEDJ_03800.
3-Dehydroshikimate <=> 3,4-Dihydroxybenzoate. 3-Dehydroshikimate <=> 3,4-Dihydroxybenzoate + H2O (R01627, EC 4.2.1.118). Catalysed by 3-dehydroshikimate dehydratase: MSEDJ_10030.
Lanosterol <=> 4,4-Dimethyl-5alpha-cholesta-8,14,24-trien-3beta-ol. Lanosterol + 6 Reduced ferredoxin + 6 H+ + 3 Oxygen <=> 4,4-Dimethyl-5alpha-cholesta-8,14,24-trien-3beta-ol + Formate + 6 Oxidized ferredoxin + 4 H2O (R12323, EC 1.14.15.36). Catalysed by sterol 14alpha-demethylase: MSEDJ_01170.
Acyl-carrier protein + Malonyl-CoA <=> Malonyl-[acyl-carrier protein]. Malonyl-CoA + Acyl-carrier protein <=> CoA + Malonyl-[acyl-carrier protein] (R01626, EC 2.3.1.39). Catalysed by [acyl-carrier-protein] S-malonyltransferase: fabD2 (MSEDJ_23320), fabD (MSEDJ_47220).
Links Long-chain acyl-[acyl-carrier protein] + Malonyl-[acyl-carrier protein] and Acyl-carrier protein + Long-chain 3-oxoacyl-[acyl-carrier protein]. Long-chain acyl-[acyl-carrier protein] + Malonyl-[acyl-carrier protein] <=> Long-chain 3-oxoacyl-[acyl-carrier protein] + CO2 + Acyl-carrier protein (R13258, EC 2.3.1.293). Catalysed by meromycolic acid 3-oxoacyl-[acyl-carrier protein] synthase I: MSEDJ_47240, MSEDJ_57810.
Links Very-long-chain acyl-[acyl-carrier protein] + Malonyl-[acyl-carrier protein] and Acyl-carrier protein + Very-long-chain 3-oxoacyl-[acyl-carrier protein]. Very-long-chain acyl-[acyl-carrier protein] + Malonyl-[acyl-carrier protein] <=> Very-long-chain 3-oxoacyl-[acyl-carrier protein] + CO2 + Acyl-carrier protein (R13262, EC 2.3.1.293). Catalysed by meromycolic acid 3-oxoacyl-[acyl-carrier protein] synthase I: MSEDJ_47240, MSEDJ_57810.
Ultra-long-chain mono-unsaturated acyl-[acyl-carrier protein] + Malonyl-[acyl-carrier protein] <=> Ultra-long-chain mono-unsaturated 3-oxo-fatty acyl-[acyl-carrier protein]. Ultra-long-chain mono-unsaturated acyl-[acyl-carrier protein] + Malonyl-[acyl-carrier protein] <=> Ultra-long-chain mono-unsaturated 3-oxo-fatty acyl-[acyl-carrier protein] + CO2 + Acyl-carrier protein (R13266, EC 2.3.1.293). Catalysed by meromycolic acid 3-oxoacyl-[acyl-carrier protein] synthase I: MSEDJ_47240, MSEDJ_57810.
Ultra-long-chain mono-unsaturated 3-oxo-fatty acyl-[acyl-carrier protein] <=> Ultra-long-chain mono-unsaturated (3R)-3-hydroxyacyl-[acyl-carrier protein]. Ultra-long-chain mono-unsaturated (3R)-3-hydroxyacyl-[acyl-carrier protein] + NADP+ <=> Ultra-long-chain mono-unsaturated 3-oxo-fatty acyl-[acyl-carrier protein] + NADPH + H+ (R13267, EC 1.1.1.-). Catalysed by meromycolic acid 3-oxoacyl-[acyl-carrier protein] reductase: fabG_5 (MSEDJ_38370).
Ultra-long-chain mono-unsaturated (3R)-3-hydroxyacyl-[acyl-carrier protein] <=> Ultra-long-chain mono-unsaturated trans-2-enoyl-[acyl-carrier protein]. Ultra-long-chain mono-unsaturated (3R)-3-hydroxyacyl-[acyl-carrier protein] <=> Ultra-long-chain mono-unsaturated trans-2-enoyl-[acyl-carrier protein] + H2O (R13268, EC 4.2.1.-). Catalysed by meromycolic acid (3R)-3-hydroxyacyl-[acyl-carrier protein] dehydratase HadA: MSEDJ_23050; meromycolic acid (3R)-3-hydroxyacyl-[acyl-carrier protein] dehydratase HadB: MSEDJ_23060; meromycolic acid (3R)-3-hydroxyacyl-[acyl-carrier protein] dehydratase HadAB: MSEDJ_10160.
Ultra-long-chain mono-unsaturated trans-2-enoyl-[acyl-carrier protein] <=> Ultra-long-chain mono-unsaturated acyl-[acyl-carrier protein]. Ultra-long-chain mono-unsaturated acyl-[acyl-carrier protein] + NAD+ <=> Ultra-long-chain mono-unsaturated trans-2-enoyl-[acyl-carrier protein] + NADH + H+ (R13269, EC 1.3.1.118). Catalysed by meromycolic acid enoyl-[acyl-carrier protein] reductase: MSEDJ_38380.
Ultra-long-chain di-unsaturated acyl-[acyl-carrier protein] + Malonyl-[acyl-carrier protein] <=> Ultra-long-chain di-unsaturated 3-oxo-fatty acyl-[acyl-carrier protein]. Ultra-long-chain di-unsaturated acyl-[acyl-carrier protein] + Malonyl-[acyl-carrier protein] <=> Ultra-long-chain di-unsaturated 3-oxo-fatty acyl-[acyl-carrier protein] + CO2 + Acyl-carrier protein (R13270, EC 2.3.1.294). Catalysed by meromycolic acid 3-oxoacyl-[acyl-carrier protein] synthase II: MSEDJ_47250.
Ultra-long-chain di-unsaturated 3-oxo-fatty acyl-[acyl-carrier protein] <=> Ultra-long-chain di-unsaturated (3R)-3-hydroxyacyl-[acyl-carrier protein]. Ultra-long-chain di-unsaturated (3R)-3-hydroxyacyl-[acyl-carrier protein] + NADP+ <=> Ultra-long-chain di-unsaturated 3-oxo-fatty acyl-[acyl-carrier protein] + NADPH + H+ (R13271, EC 1.1.1.-). Catalysed by meromycolic acid 3-oxoacyl-[acyl-carrier protein] reductase: fabG_5.
Ultra-long-chain di-unsaturated (3R)-3-hydroxyacyl-[acyl-carrier protein] <=> Ultra-long-chain di-unsaturated trans-2-enoyl-[acyl-carrier protein]. Ultra-long-chain di-unsaturated (3R)-3-hydroxyacyl-[acyl-carrier protein] <=> Ultra-long-chain di-unsaturated trans-2-enoyl-[acyl-carrier protein] + H2O (R13272, EC 4.2.1.-). Catalysed by meromycolic acid (3R)-3-hydroxyacyl-[acyl-carrier protein] dehydratase HadB: MSEDJ_23060.
Ultra-long-chain di-unsaturated trans-2-enoyl-[acyl-carrier protein] <=> Ultra-long-chain di-unsaturated acyl-[acyl-carrier protein]. Ultra-long-chain di-unsaturated acyl-[acyl-carrier protein] + NAD+ <=> Ultra-long-chain di-unsaturated trans-2-enoyl-[acyl-carrier protein] + NADH + H+ (R13273, EC 1.3.1.118). Catalysed by meromycolic acid enoyl-[acyl-carrier protein] reductase: MSEDJ_38380.
Acetyl-CoA <=> Malonyl-CoA. ATP + Acetyl-CoA + HCO3- <=> ADP + Orthophosphate + Malonyl-CoA (R00742, EC 6.4.1.2). Catalysed by acetyl-CoA carboxylase biotin carboxyl carrier protein: MSEDJ_27910; acetyl-CoA/propionyl-CoA/long-chain acyl-CoA carboxylase, biotin carboxylase, biotin carboxyl carrier protein: MSEDJ_27030; acetyl-CoA/propionyl-CoA carboxylase carboxyl transferase subunit: accD6 (MSEDJ_47260).
Acetaldehyde <=> Acetate. Acetaldehyde + NAD+ + H2O <=> Acetate + NADH + H+ (R00710, EC 1.2.1.3). Catalysed by aldehyde dehydrogenase (NAD+): MSEDJ_01130, MSEDJ_12400, MSEDJ_13960, MSEDJ_16030, MSEDJ_22740, MSEDJ_26840, MSEDJ_34410, MSEDJ_50350.
Acetate <=> Acetyl-CoA. ATP + Acetate + CoA <=> AMP + Diphosphate + Acetyl-CoA (R00235, EC 6.2.1.1). Catalysed by acetyl-CoA synthetase: MSEDJ_03620, MSEDJ_59560.
Propanoyl-CoA + Acetyl-CoA <=> 2-Methylacetoacetyl-CoA. Propanoyl-CoA + Acetyl-CoA <=> CoA + 2-Methylacetoacetyl-CoA (R00927, EC 2.3.1.16). Catalysed by acetyl-CoA acyltransferase: MSEDJ_02120, fadA6, MSEDJ_37180, MSEDJ_50810, MSEDJ_54660, ltp1.
cis-beta-D-Glucosyl-2-hydroxycinnamate <=> cis-2-Hydroxycinnamate. cis-beta-D-Glucosyl-2-hydroxycinnamate + H2O <=> cis-2-Hydroxycinnamate + D-Glucose (R04998, EC 3.2.1.21). Catalysed by beta-glucosidase: MSEDJ_30990.
Acetaldehyde <=> Acetate. Acetaldehyde + NADP+ + H2O <=> Acetate + NADPH + H+ (R00711, EC 1.2.1.-). Catalysed by aldehyde dehydrogenase: MSEDJ_24660.
Malonyl-CoA <=> Dodecanoyl-[acyl-carrier protein]. Malonyl-CoA + Acetyl-CoA <=> Dodecanoyl-[acyl-carrier protein] (R11671). Catalysed by 3-oxoacyl-[acyl-carrier protein] reductase: MSEDJ_05450, MSEDJ_10130, MSEDJ_14120, MSEDJ_15950, fabG4 (MSEDJ_16250), MSEDJ_25850, MSEDJ_29920, fabG_3 (MSEDJ_30370), fabG_4 (MSEDJ_31890), fabG_6 (MSEDJ_44300), MSEDJ_50840; [acyl-carrier-protein] S-malonyltransferase: fabD2, fabD.
Phosphoenolpyruvate + Glycerone <=> Pyruvate + Glycerone phosphate (R01012, EC 2.7.1.121). Catalysed by phosphoenolpyruvate---glycerone phosphotransferase subunit DhaK: MSEDJ_26520.
Pyruvate <=> Phosphoenolpyruvate. ATP + Pyruvate <=> ADP + Phosphoenolpyruvate (R00200, EC 2.7.1.40). Catalysed by pyruvate kinase: MSEDJ_39170.
Pyruvate <=> Acetyl-CoA. Pyruvate + CoA + NAD+ <=> Acetyl-CoA + CO2 + NADH + H+ (R00209, EC 1.2.1.104). Catalysed by pyruvate dehydrogenase E1 component: MSEDJ_41050, aceE (MSEDJ_47200); dihydrolipoyl dehydrogenase: lpdA; pyruvate dehydrogenase E2 component (dihydrolipoyllysine-residue acetyltransferase): MSEDJ_46820.
Pyruvate <=> Acetyl-CoA. 2 Reduced ferredoxin + Acetyl-CoA + CO2 + 2 H+ <=> 2 Oxidized ferredoxin + Pyruvate + CoA (R01196, EC 1.2.7.11). Catalysed by 2-oxoglutarate/2-oxoacid ferredoxin oxidoreductase subunit alpha: MSEDJ_49000; 2-oxoglutarate/2-oxoacid ferredoxin oxidoreductase subunit beta: orB (MSEDJ_48990).
Oxaloacetate <=> Phosphoenolpyruvate. GTP + Oxaloacetate <=> GDP + Phosphoenolpyruvate + CO2 (R00431, EC 4.1.1.32). Catalysed by phosphoenolpyruvate carboxykinase (GTP): pckG (MSEDJ_15110).
Oxaloacetate <=> Phosphoenolpyruvate. ITP + Oxaloacetate <=> IDP + Phosphoenolpyruvate + CO2 (R00726, EC 4.1.1.32). Catalysed by phosphoenolpyruvate carboxykinase (GTP): pckG.
4-Coumarate <=> 4-Hydroxystyrene. 4-Coumarate <=> 4-Hydroxystyrene + CO2 (R02952, EC 4.1.1.102). Catalysed by flavin prenyltransferase: MSEDJ_11690, ubiX.
Sinapyl alcohol <=> Syringyl lignin (R03919, EC 1.11.1.21). Catalysed by catalase-peroxidase: katG2 (MSEDJ_08210).
Dopamine <=> 3,4-Dihydroxyphenylacetaldehyde. Dopamine + H2O + Oxygen <=> 3,4-Dihydroxyphenylacetaldehyde + Ammonia + Hydrogen peroxide (R04300, EC 1.4.3.21, 1.4.3.4). Catalysed by monoamine oxidase: MSEDJ_05520, MSEDJ_21740, MSEDJ_29100; primary-amine oxidase: MSEDJ_34310, MSEDJ_45090.
L-Tyrosine <=> 3-(4-Hydroxyphenyl)pyruvate. L-Tyrosine + 2-Oxoglutarate <=> 3-(4-Hydroxyphenyl)pyruvate + L-Glutamate (R00734, EC 2.6.1.9). Catalysed by histidinol-phosphate aminotransferase: pat, hisC.
Coniferyl alcohol <=> Guaiacyl lignin (R02596, EC 1.11.1.21). Catalysed by catalase-peroxidase: katG2.
4-Coumaryl alcohol <=> p-Hydroxyphenyl lignin (R04007, EC 1.11.1.21). Catalysed by catalase-peroxidase: katG2.
all-trans-Neurosporene <=> beta-Zeacarotene (R04801, EC 5.5.1.19). Catalysed by lycopene beta-cyclase: MSEDJ_10720.
Isopentenyl diphosphate + Geranyl diphosphate <=> 2-cis,6-trans-Farnesyl diphosphate. Geranyl diphosphate + Isopentenyl diphosphate <=> 2-cis,6-trans-Farnesyl diphosphate + Diphosphate (R08528, EC 2.5.1.68). Catalysed by short-chain Z-isoprenyl diphosphate synthase: uppS_2 (MSEDJ_55180).
2-cis,6-trans-Farnesyl diphosphate <=> trans,octacis-Decaprenyl diphosphate. 2-cis,6-trans-Farnesyl diphosphate + 7 Isopentenyl diphosphate <=> trans,octacis-Decaprenyl diphosphate + 7 Diphosphate (R09244, EC 2.5.1.86). Catalysed by trans,polycis-decaprenyl diphosphate synthase: uppS_1 (MSEDJ_48030).
Dimethylallyl diphosphate <=> tRNA containing 6-isopentenyladenosine. Dimethylallyl diphosphate + tRNA adenine <=> Diphosphate + tRNA containing 6-isopentenyladenosine (R01122, EC 2.5.1.75). Catalysed by tRNA dimethylallyltransferase: miaA (MSEDJ_35620).
Dimethylallyl diphosphate <=> 1-Hydroxy-2-methyl-2-butenyl 4-diphosphate. Dimethylallyl diphosphate + 2 Oxidized ferredoxin + H2O <=> 1-Hydroxy-2-methyl-2-butenyl 4-diphosphate + 2 Reduced ferredoxin + 2 H+ (R08210, EC 1.17.7.4). Catalysed by 4-hydroxy-3-methylbut-2-en-1-yl diphosphate reductase: ispH.
Phenazine-1-carboxylate <=> 1-Hydroxyphenazine. Phenazine-1-carboxylate + NADH + Oxygen + H+ <=> 1-Hydroxyphenazine + NAD+ + CO2 + H2O (R11578, EC 1.14.13.218). Catalysed by 5-methylphenazine-1-carboxylate 1-monooxygenase: MSEDJ_44470.
2,3-Dihydroxybenzoate <=> Enterochelin. 6 ATP + 3 2,3-Dihydroxybenzoate + 3 L-Serine <=> Enterochelin + 6 AMP + 6 Diphosphate (R07644, EC 6.3.2.14). Catalysed by enterobactin synthetase component D / holo-[acyl-carrier protein] synthase: MSEDJ_35000.
(S)-2-Acetolactate <=> (R)-Acetoin. (S)-2-Acetolactate <=> (R)-Acetoin + CO2 (R02948, EC 4.1.1.5). Catalysed by acetolactate decarboxylase: alsD (MSEDJ_11750).
Diacetyl <=> (S)-Acetoin. Diacetyl + NADH + H+ <=> (S)-Acetoin + NAD+ (R09078, EC 1.1.1.304). Catalysed by meso-butanediol dehydrogenase / (S,S)-butanediol dehydrogenase / diacetyl reductase: MSEDJ_52830; meso-butanediol dehydrogenase / (S,S)-butanediol dehydrogenase / diacetyl reductase: MSEDJ_11110, MSEDJ_47450.
L-Valine <=> 3-Methyl-2-oxobutanoic acid. L-Valine + Pyruvate <=> 3-Methyl-2-oxobutanoic acid + L-Alanine (R01215, EC 2.6.1.66). Catalysed by alanine-synthesizing transaminase: MSEDJ_17910.
2-Oxoglutarate <=> Succinyl-CoA. 2 Reduced ferredoxin + Succinyl-CoA + CO2 + 2 H+ <=> 2 Oxidized ferredoxin + 2-Oxoglutarate + CoA (R01197, EC 1.2.7.11, 1.2.7.3). Catalysed by 2-oxoglutarate/2-oxoacid ferredoxin oxidoreductase subunit alpha: MSEDJ_49000; 2-oxoglutarate/2-oxoacid ferredoxin oxidoreductase subunit beta: orB.
2-Oxoglutarate <=> Succinyl-CoA. 2-Oxoglutarate + CoA + NAD+ <=> Succinyl-CoA + CO2 + NADH + H+ (R08549, EC 1.2.1.105). Catalysed by dihydrolipoyl dehydrogenase: lpdA; multifunctional 2-oxoglutarate metabolism enzyme: kgd (MSEDJ_53210).
L-Glutamate <=> 2-Oxoglutarate. 2 L-Glutamate + NADP+ <=> L-Glutamine + 2-Oxoglutarate + NADPH + H+ (R00114, EC 1.4.1.13). Catalysed by glutamate synthase (NADPH) large chain: MSEDJ_07060, MSEDJ_39150; glutamate synthase (NADPH) small chain: gltD (MSEDJ_07050), MSEDJ_39160.
L-Glutamate <=> L-Glutamyl 5-phosphate. ATP + L-Glutamate <=> ADP + L-Glutamyl 5-phosphate (R00239, EC 2.7.2.11). Catalysed by glutamate 5-kinase: proB (MSEDJ_48790).
L-Glutamate <=> N-Acetyl-L-glutamate. Acetyl-CoA + L-Glutamate <=> CoA + N-Acetyl-L-glutamate (R00259, EC 2.3.1.1). Catalysed by amino-acid N-acetyltransferase: MSEDJ_35390; glutamate N-acetyltransferase / amino-acid N-acetyltransferase: argJ (MSEDJ_39940); N-acetylglutamate synthase: MSEDJ_19290.
N-Acetyl-L-glutamate <=> N-Acetyl-L-glutamate 5-phosphate. ATP + N-Acetyl-L-glutamate <=> ADP + N-Acetyl-L-glutamate 5-phosphate (R02649, EC 2.7.2.8). Catalysed by acetylglutamate kinase: argB (MSEDJ_39950).
Uroporphyrinogen I <=> Coproporphyrinogen I. Uroporphyrinogen I <=> Coproporphyrinogen I + 4 CO2 (R04972, EC 4.1.1.37). Catalysed by uroporphyrinogen decarboxylase: hemE.
Coproporphyrinogen III <=> Coproporphyrin III. Coproporphyrinogen III + 3 Oxygen <=> Coproporphyrin III + 3 Hydrogen peroxide (R04178, EC 1.3.3.15). Catalysed by protoporphyrinogen/coproporphyrinogen III oxidase: hemG.
Protoporphyrin <=> Magnesium protoporphyrin. ATP + Protoporphyrin + Magnesium cation + H2O <=> ADP + Orthophosphate + Magnesium protoporphyrin + 2 H+ (R03877, EC 6.6.1.1). Catalysed by magnesium chelatase subunit D: MSEDJ_34760; magnesium chelatase subunit I: MSEDJ_58320.
Heme <=> Heme O. Heme + H2O + trans,trans-Farnesyl diphosphate <=> Heme O + Diphosphate (R07411, EC 2.5.1.141). Catalysed by heme o synthase: ctaB (MSEDJ_38070).
Heme O <=> Heme A. Heme O + H2O + 2 Acceptor <=> Heme A + 2 Reduced acceptor (R07412, EC 1.17.99.9). Catalysed by heme a synthase: MSEDJ_38110.
Heme <=> Biliverdin-IX-delta. Heme + 3 Reduced acceptor + 3 Oxygen <=> Biliverdin-IX-delta + CO + Fe2+ + 3 Acceptor + 3 H2O (R11816, EC 1.14.99.58). Catalysed by heme oxygenase (biliverdin-IX-beta and delta-forming): MSEDJ_07530.
3-Phospho-D-glycerate <=> 3-Phospho-D-glyceroyl phosphate. ATP + 3-Phospho-D-glycerate <=> ADP + 3-Phospho-D-glyceroyl phosphate (R01512, EC 2.7.2.3). Catalysed by phosphoglycerate kinase: pgk (MSEDJ_37890).
3-Phospho-D-glycerate <=> 3-Phosphonooxypyruvate. 3-Phospho-D-glycerate + NAD+ <=> 3-Phosphonooxypyruvate + NADH + H+ (R01513, EC 1.1.1.95). Catalysed by D-3-phosphoglycerate dehydrogenase / 2-oxoglutarate reductase: serA_3 (MSEDJ_33100).
L-Serine <=> Pyruvate. L-Serine <=> Pyruvate + Ammonia (R00220, EC 4.3.1.17, 4.3.1.19). Catalysed by L-serine dehydratase: sdaA (MSEDJ_21450); threonine dehydratase: ilvA (MSEDJ_38740), MSEDJ_42820.
L-Serine <=> O-Phospho-L-serine. O-Phospho-L-serine + H2O <=> L-Serine + Orthophosphate (R00582, EC 3.1.3.3). Catalysed by phosphoserine phosphatase: serB (MSEDJ_32590).
O-Phospho-L-serine <=> 3-Phosphonooxypyruvate. O-Phospho-L-serine + 2-Oxoglutarate <=> 3-Phosphonooxypyruvate + L-Glutamate (R04173, EC 2.6.1.52). Catalysed by phosphoserine aminotransferase: serC (MSEDJ_59950).
L-Serine <=> L-Cysteine. L-Serine + Hydrogen sulfide <=> L-Cysteine + H2O (R00891, EC 4.2.1.22). Catalysed by cystathionine beta-synthase: MSEDJ_55300.
L-Serine <=> L-Cystathionine. L-Serine + L-Homocysteine <=> L-Cystathionine + H2O (R01290, EC 4.2.1.22). Catalysed by cystathionine beta-synthase: MSEDJ_55300.
L-Cystathionine <=> L-Cysteine. L-Cystathionine + H2O <=> L-Cysteine + Ammonia + 2-Oxobutanoate (R01001, EC 4.4.1.1). Catalysed by cystathionine gamma-lyase: MSEDJ_33490.
L-Homocysteine <=> L-Methionine. 5-Methyltetrahydrofolate + L-Homocysteine <=> Tetrahydrofolate + L-Methionine (R00946, EC 2.1.1.13). Catalysed by 5-methyltetrahydrofolate--homocysteine methyltransferase: MSEDJ_45850.
2-(2'-Methylthio)ethylmalic acid <=> 3-(2'-Methylthio)ethylmalic acid (R08620, EC 4.2.1.170). Catalysed by 3-isopropylmalate/(R)-2-methylmalate dehydratase large subunit: leuC.
2-Oxo-5-methylthiopentanoic acid <=> Homomethionine. 2-Oxo-5-methylthiopentanoic acid + L-Amino acid <=> Homomethionine + 2-Oxo acid (R08622, EC 2.6.1.-). Catalysed by branched-chain amino acid aminotransferase: MSEDJ_17050, ilvE.
D-Glycerate <=> 2-Phospho-D-glycerate. D-Glycerate + ATP <=> 2-Phospho-D-glycerate + ADP (R08572, EC 2.7.1.165). Catalysed by glycerate 2-kinase: MSEDJ_46710.
2-Phospho-D-glycerate <=> Phosphoenolpyruvate. 2-Phospho-D-glycerate <=> Phosphoenolpyruvate + H2O (R00658, EC 4.2.1.11). Catalysed by enolase 1/2/3: eno (MSEDJ_57130).
2-Phospho-D-glycerate <=> 3-Phospho-D-glycerate (R01518, EC 5.4.2.11). Catalysed by 2,3-bisphosphoglycerate-dependent phosphoglycerate mutase: gpmA (MSEDJ_20110).
Ammonia <=> L-Glutamine. L-Glutamine + H2O <=> L-Glutamate + Ammonia (R00256, EC 3.5.1.2, 6.3.5.5). Catalysed by glutaminase: MSEDJ_51880; carbamoyl-phosphate synthase large subunit: carB; carbamoyl-phosphate synthase small subunit: carA; phosphoribosylformylglycinamidine synthase subunit PurQ / glutaminase: purQ (MSEDJ_00790).
L-Proline <=> (S)-1-Pyrroline-5-carboxylate. L-Proline + NAD+ <=> (S)-1-Pyrroline-5-carboxylate + NADH + H+ (R01248, EC 1.5.1.2). Catalysed by pyrroline-5-carboxylate reductase: proC (MSEDJ_20320).
L-Proline <=> (S)-1-Pyrroline-5-carboxylate. L-Proline + NADP+ <=> (S)-1-Pyrroline-5-carboxylate + NADPH + H+ (R01251, EC 1.5.1.2). Catalysed by pyrroline-5-carboxylate reductase: proC.
L-Proline <=> (S)-1-Pyrroline-5-carboxylate. L-Proline + Quinone <=> (S)-1-Pyrroline-5-carboxylate + Hydroquinone (R01253, EC 1.5.5.2). Catalysed by proline dehydrogenase: MSEDJ_53890.
ATP + Glycerol <=> ADP + sn-Glycerol 3-phosphate (R00847, EC 2.7.1.30). Catalysed by glycerol kinase: MSEDJ_01300, glpK (MSEDJ_24700).
Links sn-Glycerol 3-phosphate and Glycerol. sn-Glycerol 3-phosphate + H2O <=> Glycerol + Orthophosphate (R00841, EC 3.1.3.21). Catalysed by glycerol-1-phosphatase: MSEDJ_40120.
Links 1-Acylglycerol and Glycerol. 1-Acylglycerol + H2O <=> Glycerol + Fatty acid (R01351, EC 3.1.1.23). Catalysed by acylglycerol lipase: MSEDJ_14650.
Links D-Glyceraldehyde and D-Glycerate. D-Glyceraldehyde + NAD+ + H2O <=> D-Glycerate + NADH + H+ (R01752, EC 1.2.1.3). Catalysed by aldehyde dehydrogenase (NAD+): MSEDJ_01130, MSEDJ_12400, MSEDJ_13960, MSEDJ_16030, MSEDJ_22740, MSEDJ_26840, MSEDJ_34410, MSEDJ_50350.
Phosphatidate <=> CDP-diacylglycerol. CDP-diacylglycerol + H2O <=> CMP + Phosphatidate (R01797, EC 3.6.1.26). Catalysed by CDP-diacylglycerol pyrophosphatase: cdh (MSEDJ_07330).
CDP-diacylglycerol <=> Phosphatidylserine. CDP-diacylglycerol + L-Serine <=> CMP + Phosphatidylserine (R01800, EC 2.7.8.8). Catalysed by CDP-diacylglycerol---serine O-phosphatidyltransferase: MSEDJ_19470.
Phosphatidylserine <=> Phosphatidylethanolamine. Phosphatidylserine <=> Phosphatidylethanolamine + CO2 (R02055, EC 4.1.1.65). Catalysed by phosphatidylserine decarboxylase: psd (MSEDJ_19480).
Phosphatidate <=> CDP-diacylglycerol. CTP + Phosphatidate <=> Diphosphate + CDP-diacylglycerol (R01799, EC 2.7.7.41). Catalysed by phosphatidate cytidylyltransferase: cdsA (MSEDJ_34360).
Phosphatidate <=> 1-Acyl-sn-glycerol 3-phosphate. Phosphatidate + CoA <=> 1-Acyl-sn-glycerol 3-phosphate + Acyl-CoA (R02241, EC 2.3.1.51). Catalysed by 1-acyl-sn-glycerol-3-phosphate acyltransferase: MSEDJ_09950, MSEDJ_46470.
1,2-Diacyl-sn-glycerol <=> Phosphatidate. ATP + 1,2-Diacyl-sn-glycerol <=> ADP + Phosphatidate (R02240, EC 2.7.1.107). Catalysed by diacylglycerol kinase (ATP): MSEDJ_47310.
Links Triacylglycerol and 1,2-Diacyl-sn-glycerol. Triacylglycerol + CoA <=> 1,2-Diacyl-sn-glycerol + Acyl-CoA (R02251, EC 2.3.1.20). Catalysed by wax synthase / diacylglycerol O-acyltransferase: MSEDJ_15330, MSEDJ_27750, MSEDJ_34450, MSEDJ_46980, MSEDJ_49700, MSEDJ_57790; diacylglycerol O-acyltransferase / trehalose O-mycolyltransferase / mycolyltransferase Ag85: MSEDJ_07740, fbpC_1 (MSEDJ_21360), fbpB (MSEDJ_29510), MSEDJ_42380, MSEDJ_52880.
ADP <=> ATP. ATP + NDP <=> ADP + Nucleoside triphosphate (R00331, EC 2.7.4.6). Catalysed by nucleoside-diphosphate kinase: ndk (MSEDJ_48840).
L-Ornithine <=> L-Glutamate 5-semialdehyde. L-Ornithine + 2-Oxoglutarate <=> L-Glutamate 5-semialdehyde + L-Glutamate (R00667, EC 2.6.1.13). Catalysed by ornithine--oxo-acid transaminase: rocD (MSEDJ_23690).
L-Glutamate 5-semialdehyde <=> L-Glutamyl 5-phosphate. L-Glutamate 5-semialdehyde + Orthophosphate + NADP+ <=> L-Glutamyl 5-phosphate + NADPH + H+ (R03313, EC 1.2.1.41). Catalysed by glutamate-5-semialdehyde dehydrogenase: proA (MSEDJ_48710).
N-Acetyl-L-glutamate 5-semialdehyde <=> N-Acetyl-L-glutamate 5-phosphate. N-Acetyl-L-glutamate 5-semialdehyde + Orthophosphate + NADP+ <=> N-Acetyl-L-glutamate 5-phosphate + NADPH + H+ (R03443, EC 1.2.1.38). Catalysed by N-acetyl-gamma-glutamyl-phosphate reductase: argC (MSEDJ_39930).
N-Methylputrescine <=> 1-Methylpyrrolinium. N-Methylputrescine + Oxygen + H+ <=> 1-Methylpyrrolinium + Hydrogen peroxide + Ammonia (R04027, EC 1.4.3.21). Catalysed by primary-amine oxidase: MSEDJ_34310, MSEDJ_45090.
sn-Glycerol 3-phosphate <=> Glycerone phosphate. sn-Glycerol 3-phosphate + NAD+ <=> Glycerone phosphate + NADH + H+ (R00842, EC 1.1.1.94). Catalysed by glycerol-3-phosphate dehydrogenase (NAD(P)+): gpsA2 (MSEDJ_21410), gpsA (MSEDJ_33480).
sn-Glycerol 3-phosphate <=> Glycerone phosphate. sn-Glycerol 3-phosphate + NADP+ <=> Glycerone phosphate + NADPH + H+ (R00844, EC 1.1.1.94). Catalysed by glycerol-3-phosphate dehydrogenase (NAD(P)+): gpsA2, gpsA.
sn-Glycerol 3-phosphate <=> Glycerone phosphate. sn-Glycerol 3-phosphate + FAD <=> Glycerone phosphate + FADH2 (R00848, EC 1.1.5.3). Catalysed by glycerol-3-phosphate dehydrogenase: MSEDJ_01310, glpD2 (MSEDJ_26350), glpD1 (MSEDJ_47280).
sn-Glycerol 3-phosphate <=> 1-Acyl-sn-glycerol 3-phosphate. sn-Glycerol 3-phosphate + Acyl-CoA <=> 1-Acyl-sn-glycerol 3-phosphate + CoA (R00851, EC 2.3.1.15). Catalysed by glycerol-3-phosphate O-acyltransferase: MSEDJ_49680.
